One subsystem of Pichia pastoris genome-scale metabolic model (pkocabas80/iPichia2), a genome-scale metabolic model of Komagataella pastoris: 3 reactions and 4 genes.

- l-glutamine + chorismate → h+ + l-glutamate + pyruvate + anthranilate in the cytosol. anthranilate synthase (EC 4.1.3.27), encoded by PAS_chr3_0962 or PAS_chr2-1_0158.
- ammonium + l-glutamate + ATP → h+ + phosphate + l-glutamine + ADP in the cytosol. glutamine synthetase (EC 6.3.1.2), encoded by PAS_chr4_0785.
- l-glutamine + d-fructose 6-phosphate → l-glutamate + d-glucosamine 6-phosphate in the cytosol. glutamine-fructose-6-phosphate transaminase (EC 2.6.1.16), encoded by PAS_chr2-1_0626.

Genes: PAS_chr3_0962, PAS_chr2-1_0158, PAS_chr2-1_0626, PAS_chr4_0785

Subsystem: Glutamine Metabolism